A KEGG organism pathway
Organism: Borreliella garinii NMJW1 (Prokaryotes > Bacteria > Spirochaetota > Borreliella)
Derived from the reference map by orthology, which does not show that the pathway is active here.

Reactions
* D-Glucose 1-phosphate => UDP-glucose. UTP + D-Glucose 1-phosphate <=> Diphosphate + UDP-glucose (R00289, EC 2.7.7.9). Catalysed by UTP--glucose-1-phosphate uridylyltransferase: BgCN_0208, BgCN_0003.
* Starch => D-Glucose 1-phosphate. Starch + Orthophosphate <=> Amylose + D-Glucose 1-phosphate (R02111, EC 2.4.1.1). Catalysed by 4-alpha-glucanotransferase: BgCN_0164.
* D-Glucose 1-phosphate <=> D-Glucose 6-phosphate (R08639, EC 5.4.2.2). Catalysed by phosphoglucomutase: BgCN_0004.
* D-Glucose 6-phosphate <=> D-Fructose 6-phosphate (R00771, EC 5.3.1.9). Catalysed by glucose-6-phosphate isomerase: BgCN_0757.
* alpha,alpha-Trehalose => alpha,alpha'-Trehalose 6-phosphate. alpha,alpha-Trehalose + Protein N(pi)-phospho-L-histidine <=> alpha,alpha'-Trehalose 6-phosphate + Protein histidine (R02780, EC 2.7.1.201). Catalysed by sugar PTS system EIIA component: BgCN_0576.
* Maltose => Maltose 6'-phosphate. Protein N(pi)-phospho-L-histidine + Maltose <=> Protein histidine + Maltose 6'-phosphate (R04111, EC 2.7.1.208). Catalysed by sugar PTS system EIIA component: BgCN_0576; maltose/glucose PTS system EIICB component: BgCN_0672, BgCN_0117.
* Maltose => D-Glucose + Amylose. Amylose + n D-Glucose <=> n Maltose (R05196, EC 2.4.1.25). Catalysed by 4-alpha-glucanotransferase: BgCN_0164.

Name of this pathway: Starch and sucrose metabolism - Borreliella garinii NMJW1
KEGG pathway bgn00500
Class: Metabolism > Carbohydrate metabolism
